Lactobacillus ruminis S23 (Tjmoutinho/Lactobacillus): Streptomycin biosynthesis
Organism: Ligilactobacillus ruminis S23
7 reactions and 9 genes.
The model file names no subsystems; reactions are grouped by the subsystem or pathway that their identifiers have in BiGG, VMH, KEGG or MetaCyc, so a group may be only a fragment of its pathway.

1. dTTP:alpha-D-glucose-1-phosphate thymidylyltransferase, EC 2.7.7.24
   Glucose-1-phosphate + TTP ⇌ PPi + dTDPglucose  (cytosol)
   Genes: 1402207_._4_._peg_._300

2. dTDPglucose 4,6-hydro-lyase, EC 4.2.1.46
   dTDPglucose → H2O + dTDP-4-oxo-6-deoxy-D-glucose  (cytosol)
   Genes: 1402207_._4_._peg_._299 or 1402207_._4_._peg_._715

3. dTDP-4-dehydro-6-deoxy-D-glucose 3,5-epimerase, EC 5.1.3.13
   dTDP-4-oxo-6-deoxy-D-glucose ⇌ dTDP-4-oxo-L-rhamnose  (cytosol)
   Genes: 1402207_._4_._peg_._297

4. dTDP-6-deoxy-L-mannose:NADP+ 4-oxidoreductase, EC 1.1.1.133
   NADP + dTDP-rhamnose ⇌ NADPH + H+ + dTDP-4-oxo-L-rhamnose  (cytosol)
   Genes: 1402207_._4_._peg_._298 or 1402207_._4_._peg_._298

5. 1D-myo-Inositol 3-phosphate phosphohydrolase, EC 3.1.3.25
   H2O + Inositol 3-phosphate → Phosphate + L-Inositol  (cytosol)
   Genes: 1402207_._4_._peg_._795

6. ATP:streptomycin 6-phosphotransferase, EC 2.7.1.72
   ATP + Streptomycin ⇌ ADP + Streptomycin 6-phosphate  (cytosol)
   Genes: 1402207_._4_._peg_._2022 or 1402207_._4_._peg_._467

7. ATP:D-glucose 6-phosphotransferase, EC 2.7.1.1, 2.7.1.2
   ATP + D-Glucose ⇌ ADP + H+ + D-glucose-6-phosphate  (cytosol)
   Genes: 1402207_._4_._peg_._21